Fatty acid biosynthesis in an organism or community that the file does not name
Subsystem of ModelinRefCondition_trp_L_c (bgoli/cbmpy-dev), a genome-scale metabolic model of an organism or community that the file does not name. It holds 30 reactions.
The model file names no subsystems; reactions are grouped by the subsystem or pathway that their identifiers have in BiGG, VMH, KEGG or MetaCyc, so a group may be only a fragment of its pathway.

reaction | equation | compartment | EC | gene rule | PMID
stearoyl-CoA desaturase (delta-9 desaturase) | 2 H+ + O2 + Octadecanoyl-ACP (n-C18_0ACP) + 2 Reduced ferredoxin -> 2 H2O + cis-octadec-9-enoyl-[acyl-carrier protein] (n-C18_1) + 2 Oxidized ferredoxin | cytosol | - | - | -
glycerol-3-phosphate acyltransferase (C18_1) | cis-octadec-9-enoyl-[acyl-carrier protein] (n-C18_1) + Glycerol 3-phosphate -> acyl carrier protein + 1-octadec-9-enoyl-sn-glycerol 3-phosphate | cytosol | - | - | -
1-octadec-enoyl-sn-glycerol 3-phosphate O-acyltransferase (n-C18_1) | 1-octadec-9-enoyl-sn-glycerol 3-phosphate + cis-octadec-9-enoyl-[acyl-carrier protein] (n-C18_1) -> acyl carrier protein + 1,2-dioctadec-9-enoyl-sn-glycerol 3-phosphate | cytosol | - | - | -
CDP-diacylglycerol synthetase (n-C18_1) | H+ + 1,2-dioctadec-9-enoyl-sn-glycerol 3-phosphate + CTP -> Diphosphate + CDP-1,2-dioctadec-9-enoylglycerol | cytosol | - | - | -
Phosphatidylglycerol synthase (n-C18_1) | CDP-1,2-dioctadec-9-enoylglycerol + Glycerol 3-phosphate -> H+ + CMP + Phosphatidylglycerophosphate (dioctadec-9-enoyl, n-C18_1) | cytosol | - | - | -
phosphatidylglycerol phosphate phosphatase (n-C18_1) | H2O + Phosphatidylglycerophosphate (dioctadec-9-enoyl, n-C18_1) -> Phosphate + Phosphatidylglycerol (dioctadec-9-enoyl, n-C18_1) | cytosol | - | - | -
stearoyl-CoA desaturase (delta-12 desaturase) | 2 H+ + O2 + cis-octadec-9-enoyl-[acyl-carrier protein] (n-C18_1) + 2 Reduced ferredoxin -> 2 H2O + linoleoyl-ACP (n-C18_2ACP) + 2 Oxidized ferredoxin | cytosol | - | - | -
stearoyl-CoA desaturase (delta-6 desaturase) | 2 H+ + O2 + linoleoyl-ACP (n-C18_2ACP) + 2 Reduced ferredoxin -> 2 H2O + G-linolenoilACP + 2 Oxidized ferredoxin | cytosol | - | - | -
1-octadec-enoyl-sn-glycerol 3-phosphate O-acyltransferase (n-C18_3) | 1-octadec-6-9-12trienoyl-sn-glycerol 3-phosphate + G-linolenoilACP -> acyl carrier protein + 1,2-dioctadec-6-9-12-trienoyl-sn-glycerol 3-phosphate | cytosol | - | - | -
CDP-diacylglycerol synthetase (n-C18_3) | H+ + 1,2-dioctadec-6-9-12-trienoyl-sn-glycerol 3-phosphate + CTP -> Diphosphate + CDP-1,2-dioctadec-6-9-12-trienoylglycerol | cytosol | - | - | -
Phosphatidylglycerol synthase (n-C18_3) | CDP-1,2-dioctadec-6-9-12-trienoylglycerol + Glycerol 3-phosphate -> H+ + CMP + Phosphatidylglycerophosphate (dioctadec-6-9-12-trienoyl, n-C18_3) | cytosol | - | - | -
phosphatidylglycerol phosphate phosphatase (n-C18_3) | H2O + Phosphatidylglycerophosphate (dioctadec-6-9-12-trienoyl, n-C18_3) -> Phosphate + Phosphatidylglycerol (dioctadec-6-9-12-trienoyl, n-C18_3) | cytosol | - | - | -
glycerol-3-phosphate acyltransferase (C18_4) | G-linolenoilACP + Glycerol 3-phosphate -> acyl carrier protein + 1-octadec-6-9-12trienoyl-sn-glycerol 3-phosphate | cytosol | - | - | -
1-octadec-enoyl-sn-glycerol 3-phosphate O-acyltransferase (n-C18_2) | 1-octadec-9-12-dienoyl-sn-glycerol 3-phosphate + linoleoyl-ACP (n-C18_2ACP) -> acyl carrier protein + 1,2-dioctadec-9-12-dienoyl-sn-glycerol 3-phosphate | cytosol | - | - | -
CDP-diacylglycerol synthetase (n-C18_2) | H+ + 1,2-dioctadec-9-12-dienoyl-sn-glycerol 3-phosphate + CTP -> Diphosphate + CDP-1,2-dioctadec-9-12-dienoylglycerol | cytosol | - | - | -
Phosphatidylglycerol synthase (n-C18_2) | CDP-1,2-dioctadec-9-12-dienoylglycerol + Glycerol 3-phosphate -> H+ + CMP + Phosphatidylglycerophosphate (dioctadec-9-12-dienoyl, n-C18_2) | cytosol | - | - | -
phosphatidylglycerol phosphate phosphatase (n-C18_2) | H2O + Phosphatidylglycerophosphate (dioctadec-9-12-dienoyl, n-C18_2) -> Phosphate + Phosphatidylglycerol (dioctadec-9-12-dienoyl, n-C18_2) | cytosol | - | - | -
stearoyl-CoA desaturase (delta-15 desaturase) | 2 H+ + O2 + linoleoyl-ACP (n-C18_2ACP) + 2 Reduced ferredoxin -> 2 H2O + 2 Oxidized ferredoxin + A-lineloyl-ACP (n-C18_3ACP) | cytosol | - | - | -
glycerol-3-phosphate acyltransferase (C18_3) | A-lineloyl-ACP (n-C18_3ACP) + Glycerol 3-phosphate -> acyl carrier protein + 1-octadec-9-12-15-trienoyl-sn-glycerol 3-phosphate | cytosol | - | - | -
1-octadec-enoyl-sn-glycerol 3-phosphate O-acyltransferase (n-C18_3) | A-lineloyl-ACP (n-C18_3ACP) + 1-octadec-9-12-15-trienoyl-sn-glycerol 3-phosphate -> acyl carrier protein + 1,2-dioctadec-9-12-15-trienoyl-sn-glycerol 3-phosphate | cytosol | - | - | -
CDP-diacylglycerol synthetase (n-C18_3) | H+ + 1,2-dioctadec-9-12-15-trienoyl-sn-glycerol 3-phosphate + CTP -> Diphosphate + CDP-1,2-dioctadec-9-12-15-trienoylglycerol | cytosol | - | - | -
Phosphatidylglycerol synthase (n-C18_3) | CDP-1,2-dioctadec-9-12-15-trienoylglycerol + Glycerol 3-phosphate -> H+ + CMP + Phosphatidylglycerophosphate (dioctadec-9-12-15-trienoyl, n-C18_3) | cytosol | - | - | -
phosphatidylglycerol phosphate phosphatase (n-C18_3) | H2O + Phosphatidylglycerophosphate (dioctadec-9-12-15-trienoyl, n-C18_3) -> Phosphate + Phosphatidylglycerol (dioctadec-9-12-15-trienoyl, n-C18_3) | cytosol | - | - | -
stearoyl-CoA desaturase (delta-6 desaturase) | 2 H+ + O2 + 2 Reduced ferredoxin + A-lineloyl-ACP (n-C18_3ACP) -> 2 H2O + OctadecatetraenoilACP + 2 Oxidized ferredoxin | cytosol | - | - | -
glycerol-3-phosphate acyltransferase (C18_3) | OctadecatetraenoilACP + Glycerol 3-phosphate -> acyl carrier protein + 1-octadec-6-9-12-15-tetraenoyl-sn-glycerol 3-phosphate | cytosol | - | - | -
1-octadec-enoyl-sn-glycerol 3-phosphate O-acyltransferase (n-C18_4) | 1-octadec-6-9-12-15-tetraenoyl-sn-glycerol 3-phosphate + OctadecatetraenoilACP -> acyl carrier protein + 1,2-dioctadec-6-9-12-15-tetraenoyl-sn-glycerol 3-phosphate | cytosol | - | - | -
CDP-diacylglycerol synthetase (n-C18_4) | H+ + 1,2-dioctadec-6-9-12-15-tetraenoyl-sn-glycerol 3-phosphate + CTP -> Diphosphate + CDP-1,2-dioctadec-6-9-12-15-tetraenoylglycerol | cytosol | - | - | -
Phosphatidylglycerol synthase (n-C18_4) | CDP-1,2-dioctadec-6-9-12-15-tetraenoylglycerol + Glycerol 3-phosphate -> H+ + CMP + Phosphatidylglycerophosphate (dioctadec-6-9-12-15-tetraenoyl, n-C18_4) | cytosol | - | - | -
phosphatidylglycerol phosphate phosphatase (n-C18_4) | H2O + Phosphatidylglycerophosphate (dioctadec-6-9-12-15-tetraenoyl, n-C18_4) -> Phosphate + Phosphatidylglycerol (dioctadec-6-9-12-15-tetraenoyl, n-C18_4) | cytosol | - | - | -
glycerol-3-phosphate acyltransferase (C18_2) | linoleoyl-ACP (n-C18_2ACP) + Glycerol 3-phosphate -> acyl carrier protein + 1-octadec-9-12-dienoyl-sn-glycerol 3-phosphate | cytosol | - | - | -